One subsystem of miBC2022_Anaerocaecibacter_muris_CLA_AA_M11-draft (thh32/MiMiC2), a genome-scale metabolic model of an organism or community that the file does not name: 9 reactions and 7 genes.

1. L-Glutamine amidohydrolase, EC 6.3.5.5, 2.7.2.9
   H2O + L-Glutamine → L-Glutamate + NH3  (cytosol)
   Genes: NODE_2_length_399085_cov_448.486211_293059_296202 and NODE_2_length_399085_cov_448.486211_291978_293048
   KEGG R00256; MetaNetX MNXR100030

2. hydrogen-carbonate:L-glutamine amido-ligase (ADP-forming, carbamate-phosphorylating), EC 6.3.5.5, 2.7.2.9
   H2O + 2 ATP + L-Glutamine + H2CO3 → 2 H+ + 2 ADP + Phosphate + L-Glutamate + Carbamoylphosphate  (cytosol)
   Genes: NODE_2_length_399085_cov_448.486211_293059_296202 and NODE_2_length_399085_cov_448.486211_291978_293048
   KEGG R00575; MetaNetX MNXR96485

3. Carbamoyl-phosphate:L-aspartate carbamoyltransferase, EC 2.1.3.2
   L-Aspartate + Carbamoylphosphate ⇌ H+ + Phosphate + N-Carbamoyl-L-aspartate  (cytosol)
   Genes: NODE_2_length_399085_cov_448.486211_316203_317096
   KEGG R01397; MetaNetX MNXR96080

4. (S)-Dihydroorotate amidohydrolase, EC 3.5.2.3
   H2O + S-Dihydroorotate ⇌ H+ + N-Carbamoyl-L-aspartate  (cytosol)
   Genes: NODE_2_length_399085_cov_448.486211_317126_318370
   KEGG R01993; MetaNetX MNXR97428

5. (S)-dihydroorotate:NAD+ oxidoreductase, EC 1.3.1.14
   NAD + S-Dihydroorotate → H+ + NADH + Orotate  (cytosol)
   Genes: NODE_2_length_399085_cov_448.486211_320125_321018
   KEGG R01869; MetaNetX MNXR97424

6. Orotidine-5'-phosphate:diphosphate phospho-alpha-D-ribosyl-transferase, EC 2.4.2.10
   PRPP + Orotate → H+ + PPi + Orotidylic acid  (cytosol)
   Genes: NODE_2_length_399085_cov_448.486211_321029_321592
   KEGG R01870; MetaNetX MNXR102231

7. orotidine-5'-phosphate carboxy-lyase (UMP-forming), EC 4.1.1.23
   H+ + Orotidylic acid → CO2 + UMP  (cytosol)
   Genes: NODE_2_length_399085_cov_448.486211_318397_319188
   KEGG R00965; MetaNetX MNXR102190

8. rxn07456, EC 6.3.5.5, 2.7.2.9
   2 ATP + NH3 + H2CO3 → 2 H+ + 2 ADP + Phosphate + Carbamoylphosphate  (cytosol)
   Genes: NODE_2_length_399085_cov_448.486211_293059_296202 and NODE_2_length_399085_cov_448.486211_291978_293048
   KEGG R07641; MetaNetX MNXR96486

9. 5-fluorouridine monophosphate:diphosphate phospho-alpha-D-ribosyl-transferase, EC 2.4.2.10
   PRPP + 5-FU → PPi + 5-Fluorouridine monophosphate  (cytosol)
   Genes: NODE_2_length_399085_cov_448.486211_321029_321592
   KEGG R08231; MetaNetX MNXR95071

Genes: NODE_2_length_399085_cov_448.486211_293059_296202, NODE_2_length_399085_cov_448.486211_291978_293048, NODE_2_length_399085_cov_448.486211_318397_319188, NODE_2_length_399085_cov_448.486211_316203_317096, NODE_2_length_399085_cov_448.486211_320125_321018, NODE_2_length_399085_cov_448.486211_321029_321592, NODE_2_length_399085_cov_448.486211_317126_318370

Subsystem: UMP biosynthesis III